One subsystem of Streptococcus pyogenes MGAS6180 SEED model (ModelSEED/ProjectNotebooks), a genome-scale metabolic model of Streptococcus pyogenes MGAS6180: 3 reactions and 2 genes.

1. Salicin 6-phosphate glucohydrolase, EC 3.2.1.86
   H2O + Salicin-6P <=> beta-D-Glucose 6-phosphate + Saligenin  (cytosol)
   Genes: peg.797

2. Arbutin 6-phosphate glucohydrolase, EC 3.2.1.86
   H2O + Arbutin-6P <=> Quinol + beta-D-Glucose 6-phosphate  (cytosol)
   Genes: peg.797

3. beta-D-Glucoside glucohydrolase, EC 3.2.1.21
   H2O + CELB <=> 2 beta-D-Glucose  (cytosol)
   Genes: peg.1735

Genes: peg.797, peg.1735

Subsystem: Beta-Glucoside Metabolism